One subsystem of Path2Models BMID000000142091, a genome-scale metabolic model of Natronobacterium gregoryi (strain ATCC 43098 / CCM 3738 / NCIMB 2189 / SP2): 14 reactions and 23 genes.
The model assigns no subsystems; reactions are grouped by the KEGG pathway of their KEGG reaction, so a group may be only a fragment of its pathway. Arrows are two-way because the pipeline did not curate directions.

reaction | equation | compartment | EC | gene rule | PMID
acetyl-CoA:acetoacetyl-CoA C-acetyltransferase (thioester-hydrolysing, carboxymethyl-forming) | H(+) + CoA + (3S)-3-hydroxy-3-methylglutaryl-CoA(5-) ⇌ acetoacetyl-CoA(4-) + H2O + acetyl-CoA(4-) | intracellular | 2.3.3.10, 4.1.3.5 | hmgB | -
Acetyl-CoA:acetyl-CoA C-acetyltransferase | CoA + acetoacetyl-CoA(4-) ⇌ 2 acetyl-CoA(4-) | intracellular | 2.3.1.16, 2.3.1.9 | NATGR_RS03955 or NATGR_RS06080 or NATGR_RS14890 or NATGR_RS16970 | -
(R)-Methylmalonyl-CoA CoA-carbonylmutase | succinyl-CoA(5-) ⇌ (R)-methylmalonyl-CoA(5-) | intracellular | 5.4.99.2 | NATGR_RS03975 or NATGR_RS07720 or NATGR_RS15120 | -
L-Isoleucine:oxygen oxidoreductase (deaminating) | H2O + L-isoleucine zwitterion + dioxygen ⇌ NH4(+) + hydrogen peroxide + (S)-3-methyl-2-oxovalerate | intracellular | 1.4.3.2 | NATGR_RS04455 or NATGR_RS11035 | -
L-Isoleucine:2-oxoglutarate aminotransferase | 2-oxoglutarate + L-isoleucine zwitterion ⇌ (S)-3-methyl-2-oxovalerate + L-glutamate | intracellular | 2.6.1.42, 2.6.1.67 | NATGR_RS04455 or NATGR_RS11035 or NATGR_RS16295 | -
R07603 | 2 H(+) + (S)-3-methyl-2-oxovalerate + Thiamine diphosphate ⇌ CO(2) + 2-Methyl-1-hydroxybutyl-TPP | intracellular | 1.2.4.4 | lpdA or NATGR_RS07595 | -
R07604 | H(+) + [Dihydrolipoyllysine-residue (2-methylpropanoyl)transferase] S-(2-methylbutanoyl)dihydrolipoyllysine + Thiamine diphosphate ⇌ 2-Methyl-1-hydroxybutyl-TPP + Enzyme N6-(lipoyl)lysine | intracellular | 1.2.4.4 | lpdA or NATGR_RS07595 | -
enzyme N6-(dihydrolipoyl)lysine:NAD+ oxidoreductase | H(+) + NADH(2-) + Enzyme N6-(lipoyl)lysine ⇌ dihydrolipoylprotein + NAD(+) | intracellular | 1.8.1.4 | lpdA or NATGR_RS07595 or NATGR_RS15155 or NATGR_RS15160 or NATGR_RS15745 or NATGR_RS15750 or NATGR_RS06560 or NATGR_RS06565 or pdhA or NATGR_RS15755 or NATGR_RS15765 or NATGR_RS15770 | -
(S)-2-methylbutanoyl-CoA:enzyme N6-(dihydrolipoyl)lysine S-(2-methylbutanoyl)transferase | dihydrolipoylprotein + 2-methylbutanoyl-CoA ⇌ CoA + [Dihydrolipoyllysine-residue (2-methylpropanoyl)transferase] S-(2-methylbutanoyl)dihydrolipoyllysine | intracellular | 2.3.1.168 | lpdA or NATGR_RS07595 | -
(3R)-beta-leucine:NAD+ oxidoreductase(deaminating) | H2O + (3R)-beta-leucine zwitterion + NAD(+) ⇌ H(+) + NADH(2-) + NH4(+) + 3-oxo-4-methylpentanoate | intracellular | 1.4.1.9 | NATGR_RS16295 | -
L-leucine:NAD+ oxidoreductase (deaminating) | H(+) + NADH(2-) + NH4(+) + 4-methyl-2-oxopentanoate ⇌ L-leucine zwitterion + H2O + NAD(+) | intracellular | 1.4.1.9 | NATGR_RS16295 or NATGR_RS04455 or NATGR_RS11035 | -
L-Leucine:2-oxoglutarate aminotransferase | 4-methyl-2-oxopentanoate + L-glutamate ⇌ L-leucine zwitterion + 2-oxoglutarate | intracellular | 2.6.1.42, 2.6.1.6, 2.6.1.67 | NATGR_RS04455 or NATGR_RS11035 or NATGR_RS16295 | -
L-Valine:2-oxoglutarate aminotransferase | 3-methyl-2-oxobutanoate + L-glutamate ⇌ L-valine zwitterion + 2-oxoglutarate | intracellular | 2.6.1.42, 2.6.1.6 | NATGR_RS04455 or NATGR_RS11035 or NATGR_RS16295 | -
L-Valine:NAD+ oxidoreductase(deaminating) | H(+) + NADH(2-) + NH4(+) + 3-methyl-2-oxobutanoate ⇌ L-valine zwitterion + H2O + NAD(+) | intracellular | 1.4.1.23, 1.4.1.9 | NATGR_RS16295 or NATGR_RS04455 or NATGR_RS11035 | -

Genes: lpdA, NATGR_RS07595, NATGR_RS15155, NATGR_RS15160, NATGR_RS15745, NATGR_RS15750, NATGR_RS06560, NATGR_RS06565, pdhA, NATGR_RS15755, NATGR_RS15765, NATGR_RS15770, NATGR_RS03955, NATGR_RS06080, NATGR_RS14890, NATGR_RS16970, hmgB, NATGR_RS16295, NATGR_RS04455, NATGR_RS11035, NATGR_RS03975, NATGR_RS07720, NATGR_RS15120

Subsystem: Valine, leucine and isoleucine degradation